# Cardiolipin Biosynthesis CL(10:0/14:0/14:0/a-15:0) (SMP0599298)

Organism: Rattus norvegicus
Category: Metabolite Pathway / Metabolic
Propagated by homology from SMP0177437

## Summary
Cardiolipin (CL) is an important component of the inner mitochondrial membrane where it constitutes about 20% of the total lipid composition. It is essential for the optimal function of numerous enzymes that are involved in mitochondrial energy metabolism (Wikipedia). Cardiolipin biosynthesis occurs mainly in the mitochondria, but there also exists an alternative synthesis route for CDP-diacylglycerol that takes place in the endoplasmic reticulum. This second route may supplement this pathway. All membrane-localized enzymes are coloured dark green in the image. First, dihydroxyacetone phosphate (or glycerone phosphate) from glycolysis is used by the cytosolic enzyme glycerol-3-phosphate dehydrogenase [NAD(+)] to synthesize sn-glycerol 3-phosphate. Second, the mitochondrial outer membrane enzyme glycerol-3-phosphate acyltransferase esterifies an acyl-group to the sn-1 position of sn-glycerol 3-phosphate to form 1-acyl-sn-glycerol 3-phosphate (lysophosphatidic acid or LPA). Third, the enzyme 1-acyl-sn-glycerol-3-phosphate acyltransferase converts LPA into phosphatidic acid (PA or 1,2-diacyl-sn-glycerol 3-phosphate) by esterifying an acyl-group to the sn-2 position of the glycerol backbone. PA is then transferred to the inner mitochondrial membrane to continue cardiolipin synthesis. Fourth, magnesium-dependent phosphatidate cytidylyltransferase catalyzes the conversion of PA into CDP-diacylglycerol. Fifth, CDP-diacylglycerol--glycerol-3-phosphate 3-phosphatidyltransferase synthesizes phosphatidylglycerophosphate (PGP). Sixth, phosphatidylglycerophosphatase and protein-tyrosine phosphatase dephosphorylates PGP to form phosphatidylglycerol (PG). Last, cardiolipin synthase catalyzes the synthesis of cardiolipin by transferring a phosphatidyl group from a second CDP-diacylglycerol to PG. It requires a divalent metal cation cofactor.

## References
PMID 15057822, PMID 22673903, PMID 15489334, PMID 15632090